Valine, leucine and isoleucine degradation - Pseudarthrobacter sp. NIBRBAC000502770
KEGG pathway psnb00280
Organism: Pseudarthrobacter sp. NIBRBAC000502770 (Prokaryotes > Bacteria > Actinomycetota > Pseudarthrobacter)
The steps and any description are KEGG's general ones. This genome's genes are matched to them by orthology.
Only part of this genome's gene assignments is listed here.
Class: Metabolism > Amino acid metabolism

## Reactions
4-Methyl-2-oxopentanoate + Thiamin diphosphate => 3-Methyl-1-hydroxybutyl-ThPP. 4-Methyl-2-oxopentanoate + Thiamin diphosphate <=> 3-Methyl-1-hydroxybutyl-ThPP + CO2 (R07601, EC 1.2.4.4). Catalysed by 2-oxoisovalerate dehydrogenase E1 component subunit beta: NIBR502770_04340.
3-Methyl-1-hydroxybutyl-ThPP + Enzyme N6-(lipoyl)lysine <=> [Dihydrolipoyllysine-residue (2-methylpropanoyl)transferase] S-(3-methylbutanoyl)dihydrolipoyllysine + Thiamin diphosphate (R07602, EC 1.2.4.4). Catalysed by 2-oxoisovalerate dehydrogenase E1 component subunit beta: NIBR502770_04340.
[Dihydrolipoyllysine-residue (2-methylpropanoyl)transferase] S-(3-methylbutanoyl)dihydrolipoyllysine => 3-Methylbutanoyl-CoA + Enzyme N6-(dihydrolipoyl)lysine. 3-Methylbutanoyl-CoA + Enzyme N6-(dihydrolipoyl)lysine <=> CoA + [Dihydrolipoyllysine-residue (2-methylpropanoyl)transferase] S-(3-methylbutanoyl)dihydrolipoyllysine (R04097, EC 2.3.1.168). Catalysed by 2-oxoisovalerate dehydrogenase E2 component (dihydrolipoyl transacylase): NIBR502770_13425, NIBR502770_17270.
Enzyme N6-(dihydrolipoyl)lysine => Enzyme N6-(lipoyl)lysine. Enzyme N6-(dihydrolipoyl)lysine + NAD+ <=> Enzyme N6-(lipoyl)lysine + NADH + H+ (R07618, EC 1.8.1.4). Catalysed by dihydrolipoyl dehydrogenase: lpdA (NIBR502770_05410).
Propanoyl-CoA => (S)-Methylmalonyl-CoA. ATP + Propanoyl-CoA + HCO3- <=> ADP + Orthophosphate + (S)-Methylmalonyl-CoA (R01859, EC 6.4.1.3). Catalysed by propionyl-CoA/long-chain acyl-CoA carboxylase carboxyl transferase subunit: NIBR502770_03875.
3-Methyl-2-oxobutanoic acid + Thiamin diphosphate => 2-Methyl-1-hydroxypropyl-ThPP. 3-Methyl-2-oxobutanoic acid + Thiamin diphosphate <=> 2-Methyl-1-hydroxypropyl-ThPP + CO2 (R07599, EC 1.2.4.4). Catalysed by 2-oxoisovalerate dehydrogenase E1 component subunit beta: NIBR502770_04340.
2-Methyl-1-hydroxypropyl-ThPP + Enzyme N6-(lipoyl)lysine <=> [Dihydrolipoyllysine-residue (2-methylpropanoyl)transferase] S-(2-methylpropanoyl)dihydrolipoyllysine + Thiamin diphosphate (R07600, EC 1.2.4.4). Catalysed by 2-oxoisovalerate dehydrogenase E1 component subunit beta: NIBR502770_04340.
(S)-3-Methyl-2-oxopentanoic acid + Thiamin diphosphate => 2-Methyl-1-hydroxybutyl-ThPP. (S)-3-Methyl-2-oxopentanoic acid + Thiamin diphosphate <=> 2-Methyl-1-hydroxybutyl-ThPP + CO2 (R07603, EC 1.2.4.4). Catalysed by 2-oxoisovalerate dehydrogenase E1 component subunit beta: NIBR502770_04340.
Enzyme N6-(lipoyl)lysine + 2-Methyl-1-hydroxybutyl-ThPP => [Dihydrolipoyllysine-residue (2-methylpropanoyl)transferase] S-(2-methylbutanoyl)dihydrolipoyllysine + Thiamin diphosphate. 2-Methyl-1-hydroxybutyl-ThPP + Enzyme N6-(lipoyl)lysine <=> [Dihydrolipoyllysine-residue (2-methylpropanoyl)transferase] S-(2-methylbutanoyl)dihydrolipoyllysine + Thiamin diphosphate (R07604, EC 1.2.4.4). Catalysed by 2-oxoisovalerate dehydrogenase E1 component subunit beta: NIBR502770_04340.
[Dihydrolipoyllysine-residue (2-methylpropanoyl)transferase] S-(2-methylbutanoyl)dihydrolipoyllysine => (S)-2-Methylbutanoyl-CoA + Enzyme N6-(dihydrolipoyl)lysine. (S)-2-Methylbutanoyl-CoA + Enzyme N6-(dihydrolipoyl)lysine <=> CoA + [Dihydrolipoyllysine-residue (2-methylpropanoyl)transferase] S-(2-methylbutanoyl)dihydrolipoyllysine (R03174, EC 2.3.1.168). Catalysed by 2-oxoisovalerate dehydrogenase E2 component (dihydrolipoyl transacylase): NIBR502770_13425, NIBR502770_17270.
[Dihydrolipoyllysine-residue (2-methylpropanoyl)transferase] S-(2-methylpropanoyl)dihydrolipoyllysine => 2-Methylpropanoyl-CoA + Enzyme N6-(dihydrolipoyl)lysine. 2-Methylpropanoyl-CoA + Enzyme N6-(dihydrolipoyl)lysine <=> CoA + [Dihydrolipoyllysine-residue (2-methylpropanoyl)transferase] S-(2-methylpropanoyl)dihydrolipoyllysine (R02662, EC 2.3.1.168). Catalysed by 2-oxoisovalerate dehydrogenase E2 component (dihydrolipoyl transacylase): NIBR502770_13425, NIBR502770_17270.
Acetoacetate <=> Acetoacetyl-CoA. Succinyl-CoA + Acetoacetate <=> Succinate + Acetoacetyl-CoA (R00410, EC 2.8.3.5). Catalysed by 3-oxoacid CoA-transferase subunit A: NIBR502770_20640.
2-Methyl-3-oxopropanoate => Propanoyl-CoA. 2-Methyl-3-oxopropanoate + CoA + NAD+ <=> Propanoyl-CoA + CO2 + NADH + H+ (R00922, EC 1.2.1.27). Catalysed by malonate-semialdehyde dehydrogenase (acetylating) / methylmalonate-semialdehyde dehydrogenase: NIBR502770_04090.
L-3-Aminoisobutanoate <=> (S)-Methylmalonate semialdehyde. L-3-Aminoisobutanoate + 2-Oxoglutarate <=> (S)-Methylmalonate semialdehyde + L-Glutamate (R04188, EC 2.6.1.22). Catalysed by 4-aminobutyrate aminotransferase / (S)-3-amino-2-methylpropionate transaminase / 5-aminovalerate transaminase: gabT (NIBR502770_13005).
